One subsystem of test_dfba_model (Halo-GEM), a genome-scale metabolic model of an organism that the file does not name: 40 reactions and 11 genes.

reaction | equation | compartment | EC | gene rule | PMID
Murein polymerizing transglycosylase | 2 Undecaprenyl-diphospho-N-acetylmuramoyl-(N-acetylglucosamine)-L-ala-D-glu-meso-2,6-diaminopimeloyl-D-ala-D-ala [cytosol] -> 2 Undecaprenyl diphosphate [cytosol] + Two linked disacharide pentapeptide murein units (uncrosslinked, middle of chain) [periplasm] + 2 H+ [cytosol] | several | - | (TD01GL002302 and TD01GL002896 and TD01GL003252) or (TD01GL000720 and TD01GL002302 and TD01GL003252) | -
Murein D,D-carboxypeptidase (murein5p5p) (periplasm) (arm) | H2O + Two linked disacharide pentapeptide murein units (uncrosslinked, middle of chain) -> pmet_MDDCP3pp | periplasm | - | - | -
Murein D,D-carboxypeptidase (murein5p5p) (periplasm) (No1) | pmet_MDDCP3pp + 0.040294 prot_TD01GL003138 -> D-Alanine + Two linked disacharide pentapeptide and tetrapeptide murein units (uncrosslinked, middle of chain) | periplasm | 3.4.16.4 | TD01GL003138 | -
Murein D,D-carboxypeptidase (murein5p4p) (periplasm) (arm) | H2O + Two linked disacharide pentapeptide and tetrapeptide murein units (uncrosslinked, middle of chain) -> pmet_MDDCP4pp | periplasm | - | - | -
Murein D,D-carboxypeptidase (murein5p4p) (periplasm) (No1) | pmet_MDDCP4pp + 0.000225022 prot_TD01GL003138 -> Two linked disacharide tetrapeptide murein units (uncrosslinked, middle of chain) + D-Alanine | periplasm | 3.4.16.4 | TD01GL003138 | -
Murein L,D-carboxypeptidase (murein4p4p) (periplasm) (arm) | H2O + Two linked disacharide tetrapeptide murein units (uncrosslinked, middle of chain) -> pmet_MLDCP1Bpp | periplasm | - | - | -
Murein L,D-carboxypeptidase (murein4p4p) (periplasm) (No1) | pmet_MLDCP1Bpp + 0.00355013 prot_TD01GL001580 -> D-Alanine + Two linked disacharide tetrapeptide and tripeptide murein units (uncrosslinked, middle of chain) | periplasm | 3.4.17.13 | TD01GL001580 | -
Murein L,D-carboxypeptidase (murein4p3p) (periplasm) (arm) | H2O + Two linked disacharide tetrapeptide and tripeptide murein units (uncrosslinked, middle of chain) -> pmet_MLDCP2Bpp | periplasm | - | - | -
Murein L,D-carboxypeptidase (murein4p3p) (periplasm) (No1) | pmet_MLDCP2Bpp + 1.37715e-06 prot_TD01GL001580 -> D-Alanine + Two linked disacharide tripeptide murein units (uncrosslinked, middle of chain) | periplasm | 3.4.17.13 | TD01GL001580 | -
Murein L,D-carboxypeptidase (murein4p3p) (periplasm) (No2) | pmet_MLDCP2Bpp + 0.000467384 prot_TD01GL000899 -> D-Alanine + Two linked disacharide tripeptide murein units (uncrosslinked, middle of chain) | periplasm | 3.4.17.13 | TD01GL000899 | -
Murein L,D-carboxypeptidase (murein4p4p) (periplasm) (No2) | pmet_MLDCP1Bpp + 3.32263e-05 prot_TD01GL000899 -> D-Alanine + Two linked disacharide tetrapeptide and tripeptide murein units (uncrosslinked, middle of chain) | periplasm | 3.4.17.13 | TD01GL000899 | -
Murein D,D-carboxypeptidase (murein5p4p) (periplasm) (No2) | pmet_MDDCP4pp + 1.18791e-08 prot_TD01GL001567 -> Two linked disacharide tetrapeptide murein units (uncrosslinked, middle of chain) + D-Alanine | periplasm | 3.4.16.4 | TD01GL001567 | -
Murein D,D-carboxypeptidase (murein5p4p) (periplasm) (No3) | pmet_MDDCP4pp + 0.176048 prot_TD01GL002457 -> Two linked disacharide tetrapeptide murein units (uncrosslinked, middle of chain) + D-Alanine | periplasm | 3.4.16.4 | TD01GL002457 | -
Murein D,D-carboxypeptidase (murein5p5p) (periplasm) (No2) | pmet_MDDCP3pp + 1.09863e-06 prot_TD01GL001567 -> D-Alanine + Two linked disacharide pentapeptide and tetrapeptide murein units (uncrosslinked, middle of chain) | periplasm | 3.4.16.4 | TD01GL001567 | -
Murein D,D-carboxypeptidase (murein5p5p) (periplasm) (No3) | pmet_MDDCP3pp + 1.01192e-05 prot_TD01GL002457 -> D-Alanine + Two linked disacharide pentapeptide and tetrapeptide murein units (uncrosslinked, middle of chain) | periplasm | 3.4.16.4 | TD01GL002457 | -
Murein polymerizing transglycosylase 2 (three linked units) | Two linked disacharide pentapeptide murein units (uncrosslinked, middle of chain) [periplasm] + Undecaprenyl-diphospho-N-acetylmuramoyl-(N-acetylglucosamine)-L-ala-D-glu-meso-2,6-diaminopimeloyl-D-ala-D-ala [cytosol] -> Undecaprenyl diphosphate [cytosol] + H+ [cytosol] + Three linked disacharide pentapeptide murein units (uncrosslinked, middle of chain) [periplasm] | several | - | (TD01GL002302 and TD01GL002896 and TD01GL003252) or (TD01GL000720 and TD01GL002302 and TD01GL003252) | -
Murein crosslinking transpeptidase 1A:(A2pm->D-ala) (periplasm) | Three linked disacharide pentapeptide murein units (uncrosslinked, middle of chain) -> Three disacharide linked murein units (pentapeptide crosslinked tetrapeptide (A2pm->D-ala) tetrapeptide corsslinked tetrapeptide (A2pm->D-ala)) (middle of chain) + 2 D-Alanine | periplasm | - | TD01GL000720 and TD01GL001563 and TD01GL002307 | -
Murein D,D-carboxypeptidase (murein5px4px4p) (periplasm) (arm) | H2O + Three disacharide linked murein units (pentapeptide crosslinked tetrapeptide (A2pm->D-ala) tetrapeptide corsslinked tetrapeptide (A2pm->D-ala)) (middle of chain) -> pmet_MDDCP2pp | periplasm | - | - | -
Murein D,D-carboxypeptidase (murein5px4px4p) (periplasm) (No1) | pmet_MDDCP2pp + 8.36593e-08 prot_TD01GL003138 -> D-Alanine + Three disacharide linked murein units (tetrapeptide crosslinked tetrapeptide (A2pm->D-ala) & tetrapeptide corsslinked tetrapeptide (A2pm->D-ala)) (middle of chain) | periplasm | 3.4.16.4 | TD01GL003138 | -
Murein D,D-carboxypeptidase (murein5px4px4p) (periplasm) (No2) | pmet_MDDCP2pp + 0.0938667 prot_TD01GL001567 -> D-Alanine + Three disacharide linked murein units (tetrapeptide crosslinked tetrapeptide (A2pm->D-ala) & tetrapeptide corsslinked tetrapeptide (A2pm->D-ala)) (middle of chain) | periplasm | 3.4.16.4 | TD01GL001567 | -
Murein D,D-carboxypeptidase (murein5px4px4p) (periplasm) (No3) | pmet_MDDCP2pp + 0.000458149 prot_TD01GL002457 -> D-Alanine + Three disacharide linked murein units (tetrapeptide crosslinked tetrapeptide (A2pm->D-ala) & tetrapeptide corsslinked tetrapeptide (A2pm->D-ala)) (middle of chain) | periplasm | 3.4.16.4 | TD01GL002457 | -
Murein crosslinking transpeptidase 1A:(A2pm->D-ala) (periplasm) | Two linked disacharide pentapeptide murein units (uncrosslinked, middle of chain) -> Two disacharide linked murein units, pentapeptide crosslinked tetrapeptide (A2pm->D-ala) (middle of chain) + D-Alanine | periplasm | - | TD01GL000720 and TD01GL001563 and TD01GL002307 | -
Murein D,D-carboxypeptidase (murein5px4p) (periplasm) (arm) | H2O + Two disacharide linked murein units, pentapeptide crosslinked tetrapeptide (A2pm->D-ala) (middle of chain) -> pmet_MDDCP1pp | periplasm | - | - | -
Murein D,D-carboxypeptidase (murein5px4p) (periplasm) (No1) | pmet_MDDCP1pp + 5.16008e-05 prot_TD01GL003138 -> D-Alanine + Two disacharide linked murein units, tetrapeptide corsslinked tetrapeptide (A2pm->D-ala) (middle of chain) | periplasm | 3.4.16.4 | TD01GL003138 | -
Murein D,D-carboxypeptidase (murein5px4p) (periplasm) (No2) | pmet_MDDCP1pp + 0.0171434 prot_TD01GL001567 -> D-Alanine + Two disacharide linked murein units, tetrapeptide corsslinked tetrapeptide (A2pm->D-ala) (middle of chain) | periplasm | 3.4.16.4 | TD01GL001567 | -
Murein D,D-carboxypeptidase (murein5px4p) (periplasm) (No3) | pmet_MDDCP1pp + 0.000435663 prot_TD01GL002457 -> D-Alanine + Two disacharide linked murein units, tetrapeptide corsslinked tetrapeptide (A2pm->D-ala) (middle of chain) | periplasm | 3.4.16.4 | TD01GL002457 | -
Murein L,D-carboxypeptidase (murein5px4p) (periplasm) (arm) | H2O + Two disacharide linked murein units, pentapeptide crosslinked tetrapeptide (A2pm->D-ala) (middle of chain) -> pmet_MLDCP1App | periplasm | - | - | -
Murein L,D-carboxypeptidase (murein5px4p) (periplasm) (No1) | pmet_MLDCP1App + 3.0733e-06 prot_TD01GL001580 -> Two disacharide linked murein units, tripeptide crosslinked tetrapeptide (A2pm->D-ala) (middle of chain) + D-Alanyl-D-alanine | periplasm | 3.4.17.13 | TD01GL001580 | -
Murein L,D-carboxypeptidase (murein5px4p) (periplasm) (No2) | pmet_MLDCP1App + 0.0689067 prot_TD01GL000899 -> Two disacharide linked murein units, tripeptide crosslinked tetrapeptide (A2pm->D-ala) (middle of chain) + D-Alanyl-D-alanine | periplasm | 3.4.17.13 | TD01GL000899 | -
Murein L,D-carboxypeptidase (murein5p5p) (periplasm) (arm) | H2O + Two linked disacharide pentapeptide murein units (uncrosslinked, middle of chain) -> pmet_MLDCP2App | periplasm | - | - | -
Murein L,D-carboxypeptidase (murein5p5p) (periplasm) (No1) | pmet_MLDCP2App + 4.32931e-05 prot_TD01GL001580 -> D-Alanyl-D-alanine + Two linked disacharide pentapeptide and tripeptide murein units (uncrosslinked, middle of chain) | periplasm | 3.4.17.13 | TD01GL001580 | -
Murein D,D-carboxypeptidase (murein5p3p) (periplasm) (arm) | H2O + Two linked disacharide pentapeptide and tripeptide murein units (uncrosslinked, middle of chain) -> pmet_MDDCP5pp | periplasm | - | - | -
Murein D,D-carboxypeptidase (murein5p3p) (periplasm) (No1) | pmet_MDDCP5pp + 3.06822e-05 prot_TD01GL003138 -> D-Alanine + Two linked disacharide tetrapeptide and tripeptide murein units (uncrosslinked, middle of chain) | periplasm | 3.4.16.4 | TD01GL003138 | -
Murein D,D-carboxypeptidase (murein5p3p) (periplasm) (No2) | pmet_MDDCP5pp + 8.01425e-06 prot_TD01GL001567 -> D-Alanine + Two linked disacharide tetrapeptide and tripeptide murein units (uncrosslinked, middle of chain) | periplasm | 3.4.16.4 | TD01GL001567 | -
Murein D,D-carboxypeptidase (murein5p3p) (periplasm) (No3) | pmet_MDDCP5pp + 7.7704e-06 prot_TD01GL002457 -> D-Alanine + Two linked disacharide tetrapeptide and tripeptide murein units (uncrosslinked, middle of chain) | periplasm | 3.4.16.4 | TD01GL002457 | -
Murein L,D-carboxypeptidase (murein5p5p) (periplasm) (No2) | pmet_MLDCP2App + 2.46054e-07 prot_TD01GL000899 -> D-Alanyl-D-alanine + Two linked disacharide pentapeptide and tripeptide murein units (uncrosslinked, middle of chain) | periplasm | 3.4.17.13 | TD01GL000899 | -
Murein crosslinking transpeptidase 1B:(A2pm->A2pm) (periplasm) | Two linked disacharide pentapeptide murein units (uncrosslinked, middle of chain) -> D-Alanyl-D-alanine + Two disacharide linked murein units, pentapeptide corsslinked tripeptide (A2pm->A2pm) (middle of chain) | periplasm | - | TD01GL000899 | -
Murein L,D-carboxypeptidase (murein5px3p) (periplasm) (arm) | H2O + Two disacharide linked murein units, pentapeptide corsslinked tripeptide (A2pm->A2pm) (middle of chain) -> pmet_MLDCP3App | periplasm | - | - | -
Murein L,D-carboxypeptidase (murein5px3p) (periplasm) (No1) | pmet_MLDCP3App + 4.23256e-05 prot_TD01GL001580 -> Two disacharide linked murein units, tripeptide crosslinked tripeptide (A2pm->A2pm) (middle of chain) + D-Alanyl-D-alanine | periplasm | 3.4.17.13 | TD01GL001580 | -
Murein L,D-carboxypeptidase (murein5px3p) (periplasm) (No2) | pmet_MLDCP3App + 9.83441e-06 prot_TD01GL000899 -> Two disacharide linked murein units, tripeptide crosslinked tripeptide (A2pm->A2pm) (middle of chain) + D-Alanyl-D-alanine | periplasm | 3.4.17.13 | TD01GL000899 | -

Genes: TD01GL003138, TD01GL001567, TD01GL002457, TD01GL002302, TD01GL002896, TD01GL003252, TD01GL000720, TD01GL001563, TD01GL002307, TD01GL001580, TD01GL000899

Subsystem: Murein Biosynthesis